Purine and Pyrimidine Biosynthesis in an organism or community that the file does not name
Subsystem of ModelinRefCondition_2dhp (SystemsBioinformatics/cbmpy), a genome-scale metabolic model of an organism or community that the file does not name. It holds 17 reactions.
The model file names no subsystems; reactions are grouped by the subsystem or pathway that their identifiers have in BiGG, VMH, KEGG or MetaCyc, so a group may be only a fragment of its pathway.

- ATP + H2O + L-Glutamine + UTP -> ADP + 2 H+ + Phosphate + L-Glutamate + CTP in the cytosol. CTP synthase (glutamine) (EC 6.3.4.2), no gene assigned.
- L-Aspartate + Carbamoyl phosphate -> H+ + Phosphate + N-Carbamoyl-L-aspartate in the cytosol. aspartate carbamoyltransferase (EC 2.1.3.2), no gene assigned.
- H2O + (S)-Dihydroorotate <-> H+ + N-Carbamoyl-L-aspartate in the cytosol. dihydroorotase (EC 3.5.2.3), no gene assigned.
- (S)-2-[5-Amino-1-(5-phospho-D-ribosyl)imidazole-4-carboxamido]succinate <-> 5-Amino-1-(5-Phospho-D-ribosyl)imidazole-4-carboxamide + Fumarate in the cytosol. adenylosuccinate lyase (EC 4.3.2.2), no gene assigned.
- 5-Amino-1-(5-Phospho-D-ribosyl)imidazole-4-carboxamide + 10-Formyltetrahydrofolate <-> 5-Formamido-1-(5-phospho-D-ribosyl)imidazole-4-carboxamide + 5,6,7,8-Tetrahydrofolate in the cytosol. phosphoribosylaminoimidazolecarboxamide formyltransferase (EC 2.1.2.3), no gene assigned.
- H2O + IMP <-> 5-Formamido-1-(5-phospho-D-ribosyl)imidazole-4-carboxamide in the cytosol. IMP cyclohydrolase (EC 2.1.2.3, 3.5.4.10), no gene assigned.
- 10-Formyltetrahydrofolate + N1-(5-Phospho-D-ribosyl)glycinamide <-> H+ + 5,6,7,8-Tetrahydrofolate + N2-Formyl-N1-(5-phospho-D-ribosyl)glycinamide in the cytosol. phosphoribosylglycinamide formyltransferase (EC 2.1.2.2), no gene assigned.
- ATP + H2O + L-Glutamine + N2-Formyl-N1-(5-phospho-D-ribosyl)glycinamide -> ADP + H+ + Phosphate + L-Glutamate + 2-(Formamido)-N1-(5-phospho-D-ribosyl)acetamidine in the cytosol. phosphoribosylformylglycinamidine synthase (EC 6.3.5.3), no gene assigned.
- ATP + 2-(Formamido)-N1-(5-phospho-D-ribosyl)acetamidine -> ADP + 2 H+ + Phosphate + 5-amino-1-(5-phospho-D-ribosyl)imidazole in the cytosol. phosphoribosylaminoimidazole synthase (EC 6.3.3.1), no gene assigned.
- N6-(1,2-Dicarboxyethyl)-AMP <-> AMP + Fumarate in the cytosol. adenylsuccinate lyase (EC 4.3.2.2), no gene assigned.
- NAD+ + H2O + IMP -> H+ + NADH + Xanthosine 5'-phosphate in the cytosol. IMP dehydrogenase (EC 1.1.1.205), no gene assigned.
- ATP + Ammonium + Xanthosine 5'-phosphate -> 2 H+ + Diphosphate + AMP + GMP in the cytosol. GMP synthase (EC 6.3.5.2), no gene assigned.
- ATP + H2O + L-Glutamine + Xanthosine 5'-phosphate -> 2 H+ + Diphosphate + L-Glutamate + AMP + GMP in the cytosol. GMP synthase (EC 6.3.5.2), no gene assigned.
- GTP + L-Aspartate + IMP -> 2 H+ + Phosphate + N6-(1,2-Dicarboxyethyl)-AMP + GDP in the cytosol. adenylosuccinate synthase (EC 6.3.4.4), no gene assigned.
- H+ + Orotidine 5'-phosphate -> CO2 + UMP in the cytosol. orotidine-5'-phosphate decarboxylase (EC 4.1.1.23), no gene assigned.
- Diphosphate + Orotidine 5'-phosphate <-> 5-Phospho-alpha-D-ribose 1-diphosphate + Orotate in the cytosol. orotate phosphoribosyltransferase (EC 2.4.2.10), no gene assigned.
- H2O + L-Glutamine + 5-Phospho-alpha-D-ribose 1-diphosphate -> Diphosphate + L-Glutamate + 5-Phospho-beta-D-ribosylamine in the cytosol. glutamine phosphoribosyldiphosphate amidotransferase (EC 2.4.2.14), no gene assigned.